Staphylococcus aureus subsp. aureus N315 SEED model (ModelSEED/ProjectNotebooks): Coenzyme A Biosynthesis
Organism: Staphylococcus aureus subsp. aureus N315
10 reactions and 10 genes.

reaction | equation | compartment | EC | gene rule | PMID
rxn00912: 5,10-Methylenetetrahydrofolate:3-methyl-2-oxobutanoate | H2O + 3-Methyl-2-oxobutanoate + 5-10-Methylenetetrahydrofolate <-> Tetrahydrofolate + 2-Dehydropantoate | cytosol | 2.1.2.11 | peg.2479 | -
rxn01790: (R)-Pantoate:NADP+ 2-oxidoreductase | NADP + Pantoate <-> NADPH + H+ + 2-Dehydropantoate | cytosol | 1.1.1.169 | (peg.1926) or (peg.2317) or (peg.2480) | -
rxn00346: L-Aspartate 1-carboxy-lyase | L-Aspartate + H+ -> CO2 + beta-Alanine | cytosol | 4.1.1.11 | peg.2477 | -
rxn01791: (R)-Pantoate:beta-alanine ligase (AMP-forming) | ATP + beta-Alanine + Pantoate -> PPi + AMP + PAN | cytosol | 6.3.2.1 | peg.2478 | -
rxn12510: ATP:pantothenate 4'-phosphotransferase | ATP + PAN <-> ADP + 4-phosphopantothenate | cytosol | 2.7.1.33 | peg.1999 | -
rxn09177: phosphopantothenate-cysteine ligase | CTP + L-Cysteine + 4-phosphopantothenate -> PPi + CMP + (R)-4'-Phosphopantothenoyl-L-cysteine | cytosol | 6.3.2.5 | peg.1089 | -
rxn02341: N-[(R)-4'-Phosphopantothenoyl]-L-cysteine carboxy-lyase | H+ + (R)-4'-Phosphopantothenoyl-L-cysteine -> CO2 + Phosphopantetheine | cytosol | 4.1.1.36 | peg.1089 | -
rxn02175: ATP:pantetheine-4'-phosphate adenylyltransferase | ATP + Phosphopantetheine <-> PPi + Dephospho-CoA | cytosol | 2.7.7.3 | peg.1004 | -
rxn00100: ATP:dephospho-CoA 3'-phosphotransferase | ATP + Dephospho-CoA -> ADP + CoA | cytosol | 2.7.1.24 | peg.1561 | -
rxn12512: (R)-4'-Phosphopantothenate:L-cysteine ligase | ATP + L-Cysteine + 4-phosphopantothenate -> PPi + AMP + (R)-4'-Phosphopantothenoyl-L-cysteine | cytosol | 6.3.2.5 | peg.1089 | -

Genes: peg.2479, peg.1561, peg.1089, peg.2478, peg.1999, peg.1004, peg.1926, peg.2317, peg.2480, peg.2477